# Sphingolipid metabolism - Mycobacterium tuberculosis Beijing/NITR203
KEGG pathway mtj00600
Organism: Mycobacterium tuberculosis Beijing/NITR203 (Prokaryotes > Bacteria > Actinomycetota > Mycobacterium)
Derived from the reference map by orthology, which does not show that the pathway is active here.
Class: Metabolism > Lipid metabolism

Reactions
* N-Acylsphingosine => Sphingosine. N-Acylsphingosine + H2O <=> Fatty acid + Sphingosine (R01494, EC 3.5.1.23). Catalysed by neutral ceramidase: J112_03585.
* Dihydroceramide => Sphinganine. Dihydroceramide + H2O <=> Fatty acid + Sphinganine (R06518, EC 3.5.1.23). Catalysed by neutral ceramidase: J112_03585.
* Phytoceramide => Phytosphingosine. Phytoceramide + H2O <=> Fatty acid + Phytosphingosine (R06528, EC 3.5.1.23). Catalysed by neutral ceramidase: J112_03585.
